Cardiolipin Biosynthesis CL(10:0/10:0/12:0/i-16:0) (SMP0175365, PW177057)

Organism: Homo sapiens
Category: Metabolic

Reactions among these elements
1. Dihydroxyacetone phosphate + NADH => Glycerol 3-phosphate + NAD; catalysed by Glycerol-3-phosphate dehydrogenase [NAD(+)], cytoplasmic (GPD1)
2. Decanoyl-CoA + Glycerol 3-phosphate => Coenzyme A + LysoPA(10:0/0:0); catalysed by Glycerol-3-phosphate acyltransferase (GPAM), glycerol-3-phosphate acyltransferase
3. LysoPA(10:0/0:0) + Decanoyl-CoA => Coenzyme A + PA(10:0/10:0); catalysed by 1-Acyl-sn-glycerol-3-phosphate acyltransferase epsilon

Proteins
Glycerol-3-phosphate dehydrogenase [NAD(+)], cytoplasmic (GPD1, P21695); 1-Acyl-sn-glycerol-3-phosphate acyltransferase epsilon (AGPAT5, Q9NUQ2); Phosphatidate cytidylyltransferase 2 (CDS2, O95674); CDP-diacylglycerol--glycerol-3-phosphate 3-phosphatidyltransferase, mitochondrial (PGS1, Q32NB8); Phosphatidylglycerophosphatase and protein-tyrosine phosphatase 1 (PTPMT1, Q8WUK0); Cardiolipin synthase (CRLS1, Q9UJA2); Glycerol-3-phosphate acyltransferase

Genes in the diagram
GPAM

Metabolites
CDP-DG(10:0/10:0); Coenzyme A; Cytidine monophosphate; Cytidine triphosphate; Decanoyl-CoA; Dihydroxyacetone phosphate; Glycerol 3-phosphate; Hydrogen Ion; LysoPA(10:0/0:0); NAD; NADH; PA(10:0/10:0); PG(16:0/16:0); PGP(10:0/10:0); Phosphate; Pyrophosphate; Water

Description
Cardiolipin (CL) is an important component of the inner mitochondrial membrane where it constitutes about 20% of the total lipid composition. It is essential for the optimal function of numerous enzymes that are involved in mitochondrial energy metabolism (Wikipedia). Cardiolipin biosynthesis occurs mainly in the mitochondria, but there also exists an alternative synthesis route for CDP-diacylglycerol that takes place in the endoplasmic reticulum. This second route may supplement this pathway. All membrane-localized enzymes are coloured dark green in the image. First, dihydroxyacetone phosphate (or glycerone phosphate) from glycolysis is used by the cytosolic enzyme glycerol-3-phosphate dehydrogenase [NAD(+)] to synthesize sn-glycerol 3-phosphate. Second, the mitochondrial outer membrane enzyme glycerol-3-phosphate acyltransferase esterifies an acyl-group to the sn-1 position of sn-glycerol 3-phosphate to form 1-acyl-sn-glycerol 3-phosphate (lysophosphatidic acid or LPA). Third, the enzyme 1-acyl-sn-glycerol-3-phosphate acyltransferase converts LPA into phosphatidic acid (PA or 1,2-diacyl-sn-glycerol 3-phosphate) by esterifying an acyl-group to the sn-2 position of the glycerol backbone. PA is then transferred to the inner mitochondrial membrane to continue cardiolipin synthesis. Fourth, magnesium-dependent phosphatidate cytidylyltransferase catalyzes the conversion of PA into CDP-diacylglycerol. Fifth, CDP-diacylglycerol--glycerol-3-phosphate 3-phosphatidyltransferase synthesizes phosphatidylglycerophosphate (PGP). Sixth, phosphatidylglycerophosphatase and protein-tyrosine phosphatase dephosphorylates PGP to form phosphatidylglycerol (PG). Last, cardiolipin synthase catalyzes the synthesis of cardiolipin by transferring a phosphatidyl group from a second CDP-diacylglycerol to PG. It requires a divalent metal cation cofactor.

References
PMID 16678169, PMID 21173190, PMID 22409430, PMID 18238778, PMID 16460752, PMID 24549054, PMID 7772607, PMID 14702039, PMID 17974005